PEP-dependent transporter in an organism or community that the file does not name
Subsystem of SRR9274595.asm1 (Gibbons-Lab/2021_microbiome_course_data), a genome-scale metabolic model of an organism or community that the file does not name. It holds 3 reactions and 2 genes.
The model file names no subsystems; reactions are grouped by the subsystem or pathway that their identifiers have in BiGG, VMH, KEGG or MetaCyc, so a group may be only a fragment of its pathway.

1. FUCpts
   L-fuculose [extracellular space] + Phosphoenolpyruvate [cytosol] → L-Fuculose 1-phosphate [cytosol] + Pyruvate [cytosol]

2. GLCADpts
   Alpha D-glucose [extracellular space] + Phosphoenolpyruvate [cytosol] → Alpha-D-glucose 6 phosphate [cytosol] + Pyruvate [cytosol]
   Genes: k141_60_103

3. D-sorbitol transport via PEP:Pyr PTS (SBTpts)
   Phosphoenolpyruvate [cytosol] + D-Sorbitol [extracellular space] → Pyruvate [cytosol] + D-Sorbitol 6-phosphate [cytosol]
   Genes: k141_32_70